filtered-Reactions.tbl (DriesClose/Validation-PaRMMoSaHN): folate transformations I
Organism: an organism or community that the file does not name
5 reactions and 3 genes.

1. 5,10-methylenetetrahydrofolate:NADP+ oxidoreductase, EC 1.5.1.5
   NADP + 5-10-Methylenetetrahydrofolate ⇌ NADPH + 5-10-Methenyltetrahydrofolate  (cytosol)
   Genes: EABAIN_04590

2. 5,10-Methenyltetrahydrofolate 5-hydrolase(decyclizing), EC 3.5.4.9
   H2O + 5-10-Methenyltetrahydrofolate ⇌ H+ + 10-Formyltetrahydrofolate  (cytosol)
   Genes: EABAIN_04590

3. Formate:tetrahydrofolate ligase (ADP-forming), EC 6.3.4.3
   ATP + Formate + Tetrahydrofolate → Phosphate + ADP + 10-Formyltetrahydrofolate  (cytosol)
   Genes: EABAIN_05345

4. 5,10-Methylenetetrahydrofolate:glycine hydroxymethyltransferase, EC 2.1.2.1
   H2O + Glycine + 5-10-Methylenetetrahydrofolate ⇌ L-Serine + Tetrahydrofolate  (cytosol)
   Genes: EABAIN_03080

5. 5,10-methylenetetrahydromethanopterin:glycine hydroxymethyltransferase, EC 2.1.2.1
   L-Serine + H4MPT → H2O + Glycine + 5,10-Methylenetetrahydromethanopterin  (cytosol)
   Genes: EABAIN_03080

Genes: EABAIN_05345, EABAIN_03080, EABAIN_04590